Organism: Pseudomonas alcaliphila 34
Category: Metabolite Pathway / Metabolic
Propagated by homology from SMP0000797

Description
Taurine enters into the cytoplasm through a taurine ATP-binding cassette (ABC) transporters. Once inside, the enzyme taurine dioxygenase encourages the interaction between taurine, oxoglutaric acid and oxygen resulting in the release of succinic acid, sulfite, aminoacetaldehyde, and carbon dioxide.

Pathway: Taurine Metabolism (SMP0385362)